Lactobacillus ruminis strain PEL66 (Tjmoutinho/Lactobacillus): Naphthalene degradation
Organism: Ligilactobacillus ruminis
7 reactions and 4 genes.
The model file names no subsystems; reactions are grouped by the subsystem or pathway that their identifiers have in BiGG, VMH, KEGG or MetaCyc, so a group may be only a fragment of its pathway.

reaction | equation | compartment | EC | gene rule | PMID
rxn04723 | H2O + NAD + 3-Methylsalicylaldehyde <-> NADH + 2 H+ + 3-Methylsalicylate | cytosol | 1.2.1.- | 1623_._16_._peg_._1426 | -
(2-naphthyl)methanol:NAD+ oxidoreductase | NAD + (2-Naphthyl)methanol <-> NADH + H+ + 2-Naphthaldehyde | cytosol | 1.1.1.1 | 1623_._16_._peg_._1067 or 1623_._16_._peg_._1715 or 1623_._16_._peg_._586 | -
rxn04737 | H2O + NAD + 2-Naphthaldehyde <-> NADH + 2 H+ + 2-Naphthoic acid | cytosol | 1.2.1.- | 1623_._16_._peg_._1426 | -
salicylaldehyde:NAD+ oxidoreductase | H2O + NAD + Salicylaldehyde <-> NADH + 2 H+ + SALC | cytosol | 1.2.1.-, 1.2.1.65 | 1623_._16_._peg_._1426 | -
1-hydroxymethylnaphthalene:NAD+ oxidoreductase | NAD + 1-Naphthalenemethanol <-> NADH + H+ + 1-Naphthaldehyde | cytosol | 1.1.1.1 | 1623_._16_._peg_._1067 or 1623_._16_._peg_._1715 or 1623_._16_._peg_._586 | -
rxn04727 | H2O + NAD + 1-Naphthaldehyde <-> NADH + 2 H+ + 1-Naphthoic acid | cytosol | 1.2.1.- | 1623_._16_._peg_._1426 | -
rxn04744 | H2O + NAD + 4-Hydroxymethylsalicylaldehyde <-> NADH + 2 H+ + 4-Hydroxymethylsalicylate | cytosol | 1.2.1.- | 1623_._16_._peg_._1426 | -